Amino sugar and nucleotide sugar metabolism in [Clostridium] sp. CAG:167 (metagenomic species pangenome msp_0463)
Subsystem of Gut microbiome atlas model msp_0463, a genome-scale metabolic model of [Clostridium] sp. CAG:167 (metagenomic species pangenome msp_0463). It holds 17 reactions.
The model file names no subsystems; reactions are grouped by the subsystem or pathway that their identifiers have in BiGG, VMH, KEGG or MetaCyc, so a group may be only a fragment of its pathway.

- H2O + Chitobiose => 2 N-Acetyl-D-glucosamine in the cytosol. Hexosaminidase (EC 3.2.1.52), no gene assigned.
- D-Glucosamine1-phosphate <=> D-Glucosamine phosphate in the cytosol. D-Glucosamine 1-phosphate 1,6-phosphomutase (EC 5.4.2.10, 5.4.2.2), no gene assigned.
- CTP + NeuNGc => PPi + CMP-NeuNGc in the cytosol. CTP:N-acylneuraminate cytidylyltransferase (EC 2.7.7.43), no gene assigned.
- H2O + Phosphoenolpyruvate + N-Acetylmannosamine 6-phosphate => Phosphate + H+ + N-Acetylneuraminate 9-phosphate in the cytosol. N-Acetylneuraminate 9-phosphate pyruvate-lyase (EC 2.5.1.56, 2.5.1.57), no gene assigned.
- Acetyl-CoA + D-Glucosamine1-phosphate => CoA + H+ + N-Acetyl-D-glucosamine1-phosphate in the cytosol. Acetyl-CoA:D-glucosamine-1-phosphate N-acetyltransferase (EC 2.3.1.157, 2.3.1.4), no gene assigned.
- UTP + N-Acetyl-D-glucosamine1-phosphate <=> PPi + UDP-N-acetylglucosamine in the cytosol. UTP:N-acetyl-alpha-D-glucosamine-1-phosphate uridylyltransferase (EC 2.7.7.23), no gene assigned.
- UDP-N-acetylglucosamine <=> UDP-N-acetyl-D-mannosamine in the cytosol. UDP-N-acetyl-D-glucosamine 2-epimerase (EC 5.1.3.14), no gene assigned.
- H2O + UDP-N-acetyl-D-mannosamine => UDP + N-Acetyl-D-mannosamine in the cytosol. rxn01953 (EC 3.1.4.-, 5.1.3.14), no gene assigned.
- H2O + Phosphoenolpyruvate + N-Acetyl-D-mannosamine => Phosphate + H+ + Neu5Ac in the cytosol. N-Acetylneuraminate pyruvate-lyase (pyruvate-phosphorylating) (EC 2.5.1.56, 4.1.3.19), no gene assigned.
- CTP + Neu5Ac => PPi + CMP-N-acetylneuraminate in the cytosol. CTP:N-acylneuraminate cytidylyltransferase (EC 2.7.7.43), no gene assigned.
- UDP-N-acetylglucosamine + Phosphoenolpyruvate <=> Phosphate + H+ + UDP-N-acetylglucosamine enolpyruvate in the cytosol. Phosphoenolpyruvate:UDP-N-acetyl-D-glucosamine (EC 2.5.1.7), no gene assigned.
- NADH + H+ + UDP-N-acetylglucosamine enolpyruvate => NAD + UDP-MurNAc in the cytosol. UDP-N-acetylmuramate:NADP+ oxidoreductase (EC 1.1.1.158), no gene assigned.
- NADPH + H+ + UDP-N-acetylglucosamine enolpyruvate => NADP + UDP-MurNAc in the cytosol. UDP-N-acetylmuramate:NADP+ oxidoreductase (EC 1.1.1.158), no gene assigned.
- NAD + UDPglucuronate <=> NADH + CO2 + UDP-L-Ara4O in the cytosol. rxn07473 (EC 1.1.1.-), no gene assigned.
- 2-Oxoglutarate + UDP-L-Ara4N => L-Glutamate + UDP-L-Ara4O in the cytosol. rxn07474 (EC 2.6.1.-), no gene assigned.
- 10-Formyltetrahydrofolate + UDP-L-Ara4N => H+ + Tetrahydrofolate + UDP-L-Ara4FN in the cytosol. rxn07475 (EC 2.1.2.-), no gene assigned.
- H2O + MurNAc 6-phosphate => D-Lactate + N-Acetyl-D-glucosamine 6-phosphate in the cytosol. N-acetylmuramate 6-phosphate hydrolase (EC 4.2.1.126), no gene assigned.